Selenoamino acid metabolism in Sinorhizobium meliloti 1021
Subsystem of Smeli (uditakankananonononono/mega27-02-virtual-cell), a genome-scale metabolic model of Sinorhizobium meliloti 1021. It holds 4 reactions and 4 genes.
The model file names no subsystems; reactions are grouped by the subsystem or pathway that their identifiers have in BiGG, VMH, KEGG or MetaCyc, so a group may be only a fragment of its pathway.

reaction | equation | compartment | EC | gene rule | PMID
Selenate adenylyltransferase | ATP + H+ + Selenate → Adenylylselenate + Diphosphate | cytosol | 2.7.7.4 | (SM_b21224 and SMc00091) or (SMc00090 and SMc00091) | -
Adenylyl-selenate kinase | Adenylylselenate + ATP → 3'-Phosphoadenylylselenate + ADP + H+ | cytosol | 2.7.1.25 | SM_b21224 and SMc00091 | -
O3-Acetyl-L-serine acetate-lyase (adding hydrogen sulfide), cytosol | O-Acetyl-L-serine + Selenide → Acetate + Selenocysteine | cytosol | 2.5.1.47 | - | -
Selenocysteine lyase (nadph) | NADPH + Selenocysteine → L-Alanine + NADP+ + Selenide | cytosol | - | SMc00533 | -